# Exopolysaccharide biosynthesis - Halomonas sp. A40-4
KEGG pathway hspe00543
Organism: Halomonas sp. A40-4 (Prokaryotes > Bacteria > other Gammaproteobacteria > Halomonas)
Derived from the reference map by orthology, which does not show that the pathway is active here.
Only part of this genome's gene assignments is listed here.
Class: Metabolism > Glycan biosynthesis and metabolism

Extracellular polysaccharides or exopolysaccharides (EPS) are diverse macromolecules synthesized by microorganisms and secreted into the surrounding environment. Major parts of biofilms for bacterial communities are formed by exopolysaccharides, such as colonic acid, alginate, Psl polysaccharide, poly-N-acetyl-glucosamine and vibrio polysaccharide. Other examples of EPSs include amylovoran and stewartan in plant-pathogenic bacteria, as well as industrially used xanthan.

Genes
* cysE (IT895_03045): serine O-acetyltransferase [K00640; EC 2.3.1.30]
* cysE (IT895_08120): serine O-acetyltransferase [K00640; EC 2.3.1.30]
